bin26.mdl (vicru93/Community-scale-metabolic-modelling-in-AD): Fructose and mannose metabolism
Organism: an organism or community that the file does not name
4 reactions and 6 genes.
The model file names no subsystems; reactions are grouped by the subsystem or pathway that their identifiers have in BiGG, VMH, KEGG or MetaCyc, so a group may be only a fragment of its pathway.

reaction | equation | compartment | EC | gene rule | PMID
rxn01492_c0: ATP:D-fructose-1-phosphate 6-phosphotransferase | ATP + D-fructose-1-phosphate → ADP + H+ + D-fructose-1,6-bisphosphate | cytosol | 2.7.1.56 | bin26.fa_assembly.RAST.CDS.23_mRNA and bin26.fa_assembly.RAST.CDS.23 | -
rxn01329_c0: D-Mannose 6-phosphate 1,6-phosphomutase | D-mannose-6-phosphate ⇌ D-Mannose1-phosphate | cytosol | 5.4.2.8 | bin26.fa_assembly.RAST.CDS.2047_mRNA and bin26.fa_assembly.RAST.CDS.2345 and bin26.fa_assembly.RAST.CDS.2047 | -
rxn00641_c0: GTP:alpha-D-mannose-1-phosphate guanylyltransferase | GTP + D-Mannose1-phosphate → PPi + GDP-mannose | cytosol | 2.7.7.13 | bin26.fa_assembly.RAST.CDS.1827 | -
rxn00640_c0: GDP:D-mannose-1-phosphate guanylyltransferase | GDP + D-Mannose1-phosphate → Phosphate + GDP-mannose | cytosol | 2.7.7.22 | bin26.fa_assembly.RAST.CDS.1827 | -

Genes: bin26.fa_assembly.RAST.CDS.1827, bin26.fa_assembly.RAST.CDS.23_mRNA, bin26.fa_assembly.RAST.CDS.23, bin26.fa_assembly.RAST.CDS.2047_mRNA, bin26.fa_assembly.RAST.CDS.2345, bin26.fa_assembly.RAST.CDS.2047